N-glycan metabolism in Homo sapiens
Subsystem of model (SysBioChalmers/EnzymeConstrained_humanModels), a genome-scale metabolic model of Homo sapiens. It holds 100 reactions and 62 genes.

1. (2E, 6E)-Farnesyl Diphosphate Synthase (HMR_1532), EC 2.5.1.10
   PPi + trans,trans,cis-geranyl-geranyl-pp <-> dimethylallyl-PP + farnesyl-PP  (cytosol)
   Genes: GGPS1 or FDPS
   Evidence: PMID 9741684, 9054372

2. HMR_7254, EC 2.5.1.87
   isopentenyl-pPP + 17.6 trans,trans,cis-geranyl-geranyl-pp -> 0.1 dehydrodolichol-diphosphate + 17.6 PPi  (cytosol)
   Genes: DHDDS

3. HMR 7255 (HMR_7255)
   dehydrodolichol-diphosphate -> dolichyl-diphosphate  (cytosol)

4. Dolichyl-Diphosphate Phosphohydrolase (HMR_7256), EC 3.6.1.43
   dolichyl-diphosphate + H2O -> dolichyl-phosphate + Pi  (cytosol)
   Genes: DOLPP1

5. HMR_7264, EC 2.7.8.15
   dolichyl-phosphate + UDP-N-acetylglucosamine -> N-acetyl-D-glucosaminyldiphosphodolichol + UMP  (cytosol)
   Genes: DPAGT1

6. HMR_7265, EC 2.4.1.141
   N-acetyl-D-glucosaminyldiphosphodolichol + UDP-N-acetylglucosamine -> N,N-chitobiosyldiphosphodolichol + UDP  (cytosol)
   Genes: ALG13 or ALG14

7. HMR_7266, EC 2.4.1.142
   GDP-mannose + N,N-chitobiosyldiphosphodolichol -> beta-D-mannosyldiacetylchitobiosyldiphosphodolichol + GDP  (cytosol)
   Genes: ALG1

8. HMR_7267, EC 2.4.1.132
   beta-D-mannosyldiacetylchitobiosyldiphosphodolichol + GDP-mannose -> alpha-D-mannosyl-beta-D-mannosyl-diacetylchitobiosyldiphosphodolichol + GDP  (cytosol)
   Genes: ALG2

9. HMR_7268, EC 2.4.1.257
   alpha-D-mannosyl-beta-D-mannosyl-diacetylchitobiosyldiphosphodolichol + GDP-mannose -> G00005 + GDP  (cytosol)
   Genes: ALG2

10. HMR_7269, EC 2.4.1.131
   G00005 + GDP-mannose -> G10526 + GDP  (cytosol)
   Genes: ALG11

11. HMR_7270, EC 2.4.1.131
   G10526 + GDP-mannose -> G00006 + GDP  (cytosol)
   Genes: ALG11

12. Glycolipid 1, 3-Alpha-D-Mannosyltransferase (Liver) (G13MT_L), EC 2.4.1.132
   0.1 beta-D-mannosyldiacetylchitobiosyldiphosphodolichol + GDP-mannose -> 0.1 alpha-D-mannosyl-beta-D-mannosyl-diacetylchitobiosyldiphosphodolichol + GDP + H+  (cytosol)
   Genes: ALG2

13. GDPmannose:Chitobiosyldiphosphodolichol Beta-D-Mannosyltransferase (Liver) (BDMT_L), EC 2.4.1.142
   GDP-mannose + 0.1 N,N-chitobiosyldiphosphodolichol -> 0.1 beta-D-mannosyldiacetylchitobiosyldiphosphodolichol + GDP + H+  (cytosol)
   Genes: ALG1

14. HMR_7271, EC 2.4.1.83
   dolichyl-phosphate + GDP-mannose -> dolichyl-phosphate-D-mannose + GDP  (cytosol)
   Genes: DPM1 and DPM2 and DPM3

15. UDPglucose:Dolichyl-Phosphate Beta-D-Glucosyltransferase (Liver) (UDPDOLPT_L), EC 2.4.1.117
   dolichyl-phosphate + UDP-glucose -> UDP + dolichyl-D-glucosyl-phosphate  (cytosol)
   Genes: ALG5
   Evidence: PMID 8280060

16. HMR_7263, EC 2.7.1.108
   CTP + dolichol -> CDP + dolichyl-phosphate  (cytosol)
   Genes: DOLK

17. HMR_7274, EC 2.4.1.258
   dolichyl-phosphate-D-mannose + G00006 -> dolichyl-phosphate + G10595  (endoplasmic reticulum)
   Genes: ALG3

18. HMR_7261, EC 2.4.1.256
   dolichyl-phosphate + H2O -> dolichol + Pi  (endoplasmic reticulum)
   Genes: ALG10

19. UDPglucose:Dolichyl-Phosphate Beta-D-Glucosyltransferase (HMR_7278), EC 2.4.1.117
   dolichyl-phosphate + UDP-glucose -> dolichyl-D-glucosyl-phosphate + UDP  (endoplasmic reticulum)
   Genes: ALG5

20. HMR_7279, EC 2.4.1.267
   dolichyl-D-glucosyl-phosphate + G00007 -> dolichyl-phosphate + G10598  (endoplasmic reticulum)
   Genes: ALG6

21. HMR_7280, EC 2.4.1.265
   dolichyl-D-glucosyl-phosphate + G10598 -> dolichyl-phosphate + G10599 + 10 H+  (endoplasmic reticulum)
   Genes: ALG8

22. HMR_7281, EC 2.4.1.256
   dolichyl-D-glucosyl-phosphate + G10599 -> (Glc)3 (GlcNAc)2 (Man)9 (PP-Dol)1 + dolichyl-phosphate + 10 H+  (endoplasmic reticulum)
   Genes: ALG10 or ALG10B

23. HMR_7285, EC 2.4.99.18
   (Glc)3 (GlcNAc)2 (Man)9 (PP-Dol)1 + [protein]-L-asparagine -> (alpha-D-Glucosyl)3-(alpha-D-mannosyl)8-beta-D-mannosyl-diacetylchitobiosyl-L-asparagine (protein) + dolichyl-diphosphate  (endoplasmic reticulum)
   Genes: (RPN2 and DAD1 and STT3A and RPN1 and DDOST) or (TUSC3 and RPN2 and DAD1 and STT3B and RPN1 and DDOST)

24. HMR_7286, EC 3.2.1.106
   (alpha-D-Glucosyl)3-(alpha-D-mannosyl)8-beta-D-mannosyl-diacetylchitobiosyl-L-asparagine (protein) + H2O -> (alpha-D-Glucosyl)2-(alpha-D-mannosyl)8-beta-D-mannosyl-diacetylchitobiosyl-L-asparagine (protein) + glucose  (endoplasmic reticulum)
   Genes: MOGS

25. HMR_7287, EC 3.2.1.84
   (alpha-D-Glucosyl)2-(alpha-D-mannosyl)8-beta-D-mannosyl-diacetylchitobiosyl-L-asparagine (protein) + H2O -> (alpha-D-Glucosyl)-(alpha-D-mannosyl)8-beta-D-mannosyl-diacetylchitobiosyl-L-asparagine (protein) + glucose  (endoplasmic reticulum)
   Genes: GANAB

26. HMR_7288
   (alpha-D-Glucosyl)-(alpha-D-mannosyl)8-beta-D-mannosyl-diacetylchitobiosyl-L-asparagine (protein) + H2O -> glucosyl-(alpha-D-mannosyl)7-beta-D-mannosyl-diacetylchitobiosyl-L-asparagine, isoform C (protein) + mannose  (endoplasmic reticulum)

27. HMR_7291, EC 3.2.1.113
   glucosyl-(alpha-D-mannosyl)7-beta-D-mannosyl-diacetylchitobiosyl-L-asparagine, isoform C (protein) + H2O -> glucosyl-(alpha-D-mannosyl)6-beta-D-mannosyl-diacetylchitobiosyl-L-asparagine (protein) + mannose  (endoplasmic reticulum)
   Genes: MAN1A1 or MAN1B1 or MAN1A2

28. HMR_7289, EC 3.2.1.113
   (alpha-D-Glucosyl)-(alpha-D-mannosyl)8-beta-D-mannosyl-diacetylchitobiosyl-L-asparagine (protein) + H2O -> glucosyl-(alpha-D-mannosyl)7-beta-D-mannosyl-diacetylchitobiosyl-L-asparagine, isoform B (protein) + mannose  (endoplasmic reticulum)
   Genes: MAN1A1 or MAN1B1 or MAN1A2

29. HMR_7290
   (alpha-D-Glucosyl)-(alpha-D-mannosyl)8-beta-D-mannosyl-diacetylchitobiosyl-L-asparagine (protein) + H2O -> (alpha-D-mannosyl)8-beta-D-mannosyl-diacetylchitobiosyl-L-asparagine (protein) + glucose  (endoplasmic reticulum)

30. HMR_7293, EC 3.2.1.113
   (alpha-D-mannosyl)8-beta-D-mannosyl-diacetylchitobiosyl-L-asparagine (protein) + H2O -> (alpha-D-mannosyl)7-beta-D-mannosyl-diacetylchitobiosyl-L-asparagine, isoform B (protein) + mannose  (endoplasmic reticulum)
   Genes: MAN1A1 or MAN1B1 or MAN1A2

31. HMR_8691
   dolichyl-diphosphate + H2O -> dolichyl-phosphate + Pi  (endoplasmic reticulum)
   Genes: DOLPP1

32. Dolichyl-Phosphate-Glucose-Glycolipid Alpha-Glucosyltransferase (Liver) (DOLPGT2_Ler)
   0.1 dolichyl-D-glucosyl-phosphate + 0.1 G10599 -> 0.1 (Glc)3 (GlcNAc)2 (Man)9 (PP-Dol)1 + 0.1 dolichyl-phosphate + H+  (endoplasmic reticulum)
   Genes: ALG8

33. Dolichyl-Phosphate-Glucose-Glycolipid Alpha-Glucosyltransferase (Liver) (DOLPGT1_Ler), EC 2.7.1.108
   0.1 dolichyl-D-glucosyl-phosphate + 0.1 G10598 -> 0.1 dolichyl-phosphate + 0.1 G10599 + H+  (endoplasmic reticulum)
   Genes: ALG6

34. HMR_7275, EC 2.4.1.259
   dolichyl-phosphate-D-mannose + G10595 -> dolichyl-phosphate + G10596  (endoplasmic reticulum)
   Genes: ALG9

35. HMR_7276, EC 2.4.1.260
   dolichyl-phosphate-D-mannose + G10596 -> dolichyl-phosphate + G10597  (endoplasmic reticulum)
   Genes: ALG12

36. HMR_7277, EC 2.4.1.261
   dolichyl-phosphate-D-mannose + G10597 -> dolichyl-phosphate + G00007  (endoplasmic reticulum)
   Genes: ALG9

37. HMR_7308, EC 3.2.1.113
   (alpha-D-mannosyl)8-beta-D-mannosyl-diacetylchitobiosyl-L-asparagine (protein) + H2O -> (alpha-D-mannosyl)7-beta-D-mannosyl-diacetylchitobiosyl-L-asparagine, isoform A (protein) + mannose  (Golgi apparatus)
   Genes: MAN1A1 or MAN1B1 or MAN1A2

38. HMR_7310, EC 3.2.1.113
   (alpha-D-mannosyl)7-beta-D-mannosyl-diacetylchitobiosyl-L-asparagine, isoform A (protein) + H2O -> (alpha-D-mannosyl)6-beta-D-mannosyl-diacetylchitobiosyl-L-asparagine (protein) (A) + mannose  (Golgi apparatus)
   Genes: MAN1A1 or MAN1B1 or MAN1A2

39. HMR_7315, EC 3.2.1.113
   (alpha-D-mannosyl)6-beta-D-mannosyl-diacetylchitobiosyl-L-asparagine (protein) (A) + H2O -> (alpha-D-mannosyl)5-beta-D-mannosyl-diacetylchitobiosyl-L-asparagine (protein) (C) + mannose  (Golgi apparatus)
   Genes: MAN1A1 or MAN1B1 or MAN1A2

40. HMR_7320, EC 3.2.1.113
   (alpha-D-mannosyl)5-beta-D-mannosyl-diacetylchitobiosyl-L-asparagine (protein) (C) + H2O -> (alpha-D-mannosyl)4-beta-D-mannosyl-diacetylchitobiosyl-L-asparagine (protein) + mannose  (Golgi apparatus)
   Genes: MAN1A1 or MAN1B1 or MAN1A2

41. HMR_7323, EC 2.4.1.101
   (alpha-D-mannosyl)4-beta-D-mannosyl-diacetylchitobiosyl-L-asparagine (protein) + UDP-N-acetylglucosamine -> H+ + nm4masn + UDP  (Golgi apparatus)
   Genes: MGAT1

42. HMR_7324, EC 3.2.1.114
   2 H2O + nm4masn -> 2 mannose + nm2masn  (Golgi apparatus)
   Genes: MAN2A1 or MAN2A2

43. HMR_7325, EC 2.4.1.143
   nm2masn + UDP-N-acetylglucosamine -> H+ + n2m2masn + UDP  (Golgi apparatus)
   Genes: MGAT2

44. HMR_7327, EC 2.4.1.145
   n2m2masn + UDP-N-acetylglucosamine -> G00020 + UDP  (Golgi apparatus)
   Genes: MGAT4B

45. HMR 7328 (HMR_7328), EC 2.4.1.155
   G00020 + UDP-N-acetylglucosamine -> G00021 + UDP  (Golgi apparatus)
   Genes: MGAT5

46. HMR_7332, EC 2.4.1.68
   GDP-L-fucose + n2m2masn -> fn2m2masn + GDP + H+  (Golgi apparatus)
   Genes: FUT8

47. HMR_7333, EC 2.4.1.38
   fn2m2masn + 2 UDP-galactose -> 2 H+ + l2fn2m2masn + 2 UDP  (Golgi apparatus)
   Genes: B4GALT1 or B4GALT2 or B4GALT5 or B4GALT3

48. HMR_7334, EC 2.4.99.1
   2 CMP-N-acetylneuraminate + l2fn2m2masn -> 2 CMP + 2 H+ + PA6  (Golgi apparatus)
   Genes: ST6GAL1

49. HMR_8693, EC 2.4.1.145
   n2m2masn + UDP-N-acetylglucosamine -> H+ + n3m2masn + UDP  (Golgi apparatus)
   Genes: MGAT4B

50. HMR_8694, EC 2.4.1.155
   n3m2masn + UDP-N-acetylglucosamine -> H+ + n4m2masn + UDP  (Golgi apparatus)
   Genes: MGAT5

51. HMR_7313, EC 3.2.1.113
   (alpha-D-mannosyl)7-beta-D-mannosyl-diacetylchitobiosyl-L-asparagine, isoform A (protein) + H2O -> (alpha-D-mannosyl)6-beta-D-mannosyl-diacetylchitobiosyl-L-asparagine (protein) (C) + mannose  (Golgi apparatus)
   Genes: MAN1A1 or MAN1B1 or MAN1A2

52. HMR_7319, EC 3.2.1.113
   (alpha-D-mannosyl)6-beta-D-mannosyl-diacetylchitobiosyl-L-asparagine (protein) (C) + H2O -> (alpha-D-mannosyl)5-beta-D-mannosyl-diacetylchitobiosyl-L-asparagine (protein) (C) + mannose  (Golgi apparatus)
   Genes: MAN1A1 or MAN1B1 or MAN1A2

53. HMR_7309, EC 3.2.1.113
   (alpha-D-mannosyl)8-beta-D-mannosyl-diacetylchitobiosyl-L-asparagine (protein) + H2O -> (alpha-D-mannosyl)7-beta-D-mannosyl-diacetylchitobiosyl-L-asparagine, isoform C (protein) + mannose  (Golgi apparatus)
   Genes: MAN1A1 or MAN1B1 or MAN1A2

54. HMR_7314, EC 3.2.1.113
   (alpha-D-mannosyl)7-beta-D-mannosyl-diacetylchitobiosyl-L-asparagine, isoform C (protein) + H2O -> (alpha-D-mannosyl)6-beta-D-mannosyl-diacetylchitobiosyl-L-asparagine (protein) (C) + mannose  (Golgi apparatus)
   Genes: MAN1A1 or MAN1B1 or MAN1A2

55. HMR_7311, EC 3.2.1.113
   (alpha-D-mannosyl)7-beta-D-mannosyl-diacetylchitobiosyl-L-asparagine, isoform B (protein) + H2O -> (alpha-D-mannosyl)6-beta-D-mannosyl-diacetylchitobiosyl-L-asparagine (protein) (B1) + mannose  (Golgi apparatus)
   Genes: MAN1A1 or MAN1B1 or MAN1A2

56. HMR_7316, EC 3.2.1.113
   (alpha-D-mannosyl)6-beta-D-mannosyl-diacetylchitobiosyl-L-asparagine (protein) (B1) + H2O -> (alpha-D-mannosyl)5-beta-D-mannosyl-diacetylchitobiosyl-L-asparagine (protein) (B1) + mannose  (Golgi apparatus)
   Genes: MAN1A1 or MAN1B1 or MAN1A2

57. HMR_7321, EC 3.2.1.113
   (alpha-D-mannosyl)5-beta-D-mannosyl-diacetylchitobiosyl-L-asparagine (protein) (B1) + H2O -> (alpha-D-mannosyl)4-beta-D-mannosyl-diacetylchitobiosyl-L-asparagine (protein) + mannose  (Golgi apparatus)
   Genes: MAN1A1 or MAN1B1 or MAN1A2

58. HMR_7312, EC 3.2.1.113
   (alpha-D-mannosyl)7-beta-D-mannosyl-diacetylchitobiosyl-L-asparagine, isoform B (protein) + H2O -> (alpha-D-mannosyl)6-beta-D-mannosyl-diacetylchitobiosyl-L-asparagine (protein) (B2) + mannose  (Golgi apparatus)
   Genes: MAN1A1 or MAN1B1 or MAN1A2

59. HMR_7317, EC 3.2.1.113
   (alpha-D-mannosyl)6-beta-D-mannosyl-diacetylchitobiosyl-L-asparagine (protein) (B2) + H2O -> (alpha-D-mannosyl)5-beta-D-mannosyl-diacetylchitobiosyl-L-asparagine (protein) (B1) + mannose  (Golgi apparatus)
   Genes: MAN1A1 or MAN1B1 or MAN1A2

60. HMR_7318, EC 3.2.1.113
   (alpha-D-mannosyl)6-beta-D-mannosyl-diacetylchitobiosyl-L-asparagine (protein) (B2) + H2O -> (alpha-D-mannosyl)5-beta-D-mannosyl-diacetylchitobiosyl-L-asparagine (protein) (B2) + mannose  (Golgi apparatus)
   Genes: MAN1A1 or MAN1B1 or MAN1A2

61. HMR_7322, EC 3.2.1.113
   (alpha-D-mannosyl)5-beta-D-mannosyl-diacetylchitobiosyl-L-asparagine (protein) (B2) + H2O -> (alpha-D-mannosyl)4-beta-D-mannosyl-diacetylchitobiosyl-L-asparagine (protein) + mannose  (Golgi apparatus)
   Genes: MAN1A1 or MAN1B1 or MAN1A2

62. HMR_7580, EC 3.2.1.51
   H2O + PA6 -> 6-deoxy-L-galactose + de-Fuc form of PA6  (extracellular)
   Genes: FUCA2 or FUCA1

63. HMR_7582, EC 3.2.1.51
   H2O + PA6 -> 6-deoxy-L-galactose + de-Fuc form of PA6  (lysosome)
   Genes: FUCA2 or FUCA1

64. HMR_7574, EC 3.5.1.26
   de-Fuc form of PA6 + H2O -> [protein]-L-asparagine + de-Fuc form of PA6 (wo peptide linkage)  (lysosome)
   Genes: AGA

65. HMR_7575, EC 3.2.1.96
   de-Fuc form of PA6 (wo peptide linkage) + H2O -> de-Fuc, GlcNAc removed PA6 (wo peptide linkage) + N-acetylglucosamine  (lysosome)
   Genes: ENGASE

66. HMR_7576, EC 3.4.16.5, 3.2.1.18, 3.2.1.23
   de-Fuc, GlcNAc removed PA6 (wo peptide linkage) + 2 H2O -> l2n2m2mn + 2 N-acetylneuraminate  (lysosome)
   Genes: CTSA or NEU3 or GLB1 or NEU1

67. HMR_7577, EC 3.1.6.4, 3.2.1.18, 3.2.1.23, 3.4.16.5
   2 H2O + l2n2m2mn -> 2 galactose + n2m2mn  (lysosome)
   Genes: CTSA and GALNS and GLB1 and NEU1

68. HMR_7578, EC 3.2.1.52
   2 H2O + n2m2mn -> (alpha-D-mannosyl)2-beta-D-mannosyl-N-acetylglucosamine + 2 N-acetylglucosamine  (lysosome)
   Genes: HEXB or HEXD or HEXA

69. HMR_7428, EC 3.2.1.24
   (alpha-D-mannosyl)2-beta-D-mannosyl-N-acetylglucosamine + 2 H2O -> beta-1,4-mannose-N-acetylglucosamine + 2 mannose  (lysosome)
   Genes: MAN2B2 or MAN2B1 or MAN2C1

70. HMR_7429, EC 3.2.1.25
   beta-1,4-mannose-N-acetylglucosamine + H2O -> mannose + N-acetylglucosamine  (lysosome)
   Genes: MANBA

71. HMR_7585, EC 3.5.1.26
   H2O + n2m2nmasn -> [protein]-L-asparagine + n2m2nm  (lysosome)
   Genes: AGA

72. HMR_7586
   H2O + n2m2nm -> n2m2nmn + N-acetylglucosamine  (lysosome)
   Genes: ENGASE

73. HMR_7587, EC 3.2.1.52
   3 H2O + n2m2nmn -> (alpha-D-mannosyl)2-beta-D-mannosyl-N-acetylglucosamine + 3 N-acetylglucosamine  (lysosome)
   Genes: HEXB or HEXD or HEXA

74. Dolichol-Phosphate Phosphohydrolase, Human (Liver) (DOLPH_Ler), EC 3.1.3.51
   0.1 dolichyl-phosphate-D-mannose + 0.1 G00006 -> 0.1 dolichyl-phosphate + H+ + 0.1 (Alpha-D-Mannosyl)5-Beta-D-Mannosyl-Diacetylchitobiosyldiphosphodolichol, Human Liver Homolog  (endoplasmic reticulum)
   Evidence: PMID 11425794

75. Dolichyl-Phosphate D-Mannosyltransferase (Liver) (DOLPMT_L), EC 2.4.1.83
   0.1 dolichyl-phosphate-D-mannose + 0.1 (Alpha-D-Mannosyl)5-Beta-D-Mannosyl-Diacetylchitobiosyldiphosphodolichol, Human Liver Homolog -> 0.1 dolichyl-phosphate + H+ + 0.1 (Alpha-D-Mannosyl)6-Beta-D-Mannosyl-Diacetylchitobiosyldiphosphodolichol, Human Liver Homolog  (endoplasmic reticulum)
   Genes: DPM1 and DPM2 and DPM3
   Evidence: PMID 11420690

76. Dolichyl-Phosphate-Mannose-Glycolipid Alpha-Mannosyltransferase (Liver) (DOLPMT1_Ler), EC 2.4.1.130
   0.1 dolichyl-phosphate-D-mannose + 0.1 (Alpha-D-Mannosyl)6-Beta-D-Mannosyl-Diacetylchitobiosyldiphosphodolichol, Human Liver Homolog -> 0.1 dolichyl-phosphate + H+ + 0.1 (Alpha-D-Mannosyl)7-Beta-D-Mannosyl-Diacetylchitobiosyldiphosphodolichol, Human Liver Homolog  (endoplasmic reticulum)
   Genes: ALG3

77. GDPmannose:Chitobiosyldiphosphodolichol Beta-D-Mannosyltransferase (Uterus) (BDMT_U), EC 2.4.1.142
   GDP-mannose + 0.1 N,N-Diacetylchitobiosyldiphosphodolichol, Human Uterine Homolog -> GDP + H+ + 0.1 Beta-D-Mannosyldiacetylchitobiosyldiphosphodolichol, Human Uterine Homolog  (cytosol)
   Genes: ALG1

78. Glycolipid 1, 3-Alpha-D-Mannosyltransferase (Uterus) (G13MT_U), EC 2.4.1.132
   GDP-mannose + 0.1 Beta-D-Mannosyldiacetylchitobiosyldiphosphodolichol, Human Uterine Homolog -> GDP + H+ + 0.1 Alpha-D-Mannosyl-Beta-D-Mannosyl-Diacylchitobiosyldiphosphodolichol, Human Uterine Homolog  (cytosol)
   Genes: ALG2

79. Glycolipid 1, 6-Alpha-D-Mannosyltransferase (Uterus) (G16MT_U), EC 2.4.1.38
   GDP-mannose + 0.1 Alpha-D-Mannosyl-Beta-D-Mannosyl-Diacylchitobiosyldiphosphodolichol, Human Uterine Homolog -> GDP + H+ + 0.1 (Alpha-D-Mannosyl)2-Beta-D-Mannosyl-Diacetylchitobiosyldiphosphodolichol, Human Uterine Homolog  (cytosol)

80. Glycolipid 1, 2-Alpha-D-Mannosyltransferase (Uterus) (G12MT1_U), EC 2.4.1.131
   GDP-mannose + 0.1 (Alpha-D-Mannosyl)2-Beta-D-Mannosyl-Diacetylchitobiosyldiphosphodolichol, Human Uterine Homolog -> GDP + H+ + 0.1 (Alpha-D-Mannosyl)3-Beta-D-Mannosyl-Diacetylchitodiphosphodolichol, Human Uterine Homolog  (cytosol)

81. Glycolipid 1, 2-Alpha-D-Mannosyltransferase (Uterus) (G12MT2_U), EC 2.4.1.131
   GDP-mannose + 0.1 (Alpha-D-Mannosyl)3-Beta-D-Mannosyl-Diacetylchitodiphosphodolichol, Human Uterine Homolog -> GDP + H+ + 0.1 (Alpha-D-Mannosyl)4-Beta-D-Mannosyl-Diacetylchitobiosyldiphosphodolichol, Human Uterine Homolog  (cytosol)

82. Transport of (Alpha-D-Mannosyl)4-Beta-D-Mannosyl-Diacetylchitobiosyldiphosphodolichol Flippase (M4MPDOL_Uter)
   (Alpha-D-Mannosyl)4-Beta-D-Mannosyl-Diacetylchitobiosyldiphosphodolichol, Human Uterine Homolog [cytosol] -> (Alpha-D-Mannosyl)4-Beta-D-Mannosyl-Diacetylchitobiosyldiphosphodolichol, Human Uterine Homolog [endoplasmic reticulum]

83. Dolichol-Phosphate Phosphohydrolase, Human (Uterus) (DOLPH_Uer), EC 3.1.3.51
   0.1 Dolichyl Phosphate D-Mannose, Human Uterine Homolog + 0.1 (Alpha-D-Mannosyl)4-Beta-D-Mannosyl-Diacetylchitobiosyldiphosphodolichol, Human Uterine Homolog -> H+ + 0.1 Dolichyl Phosphate + 0.1 (Alpha-D-Mannosyl)5-Beta-D-Mannosyl-Diacetylchitobiosyldiphosphodolichol, Human Uterine Homolog  (endoplasmic reticulum)
   Evidence: PMID 11425794

84. Dolichyl-Phosphate-Glucose-Glycolipid Alpha-Glucosyltransferase (Uterus) (DOLPGT3_Uer)
   H2O + 0.1 Dolichyl Phosphate -> Pi + 0.1 Dolichol, Human Uterine Homolog  (endoplasmic reticulum)
   Genes: ALG10

85. Dolichol Diffusion, Human (Uterus) (DOLICHOL_Uter), EC 3.6.1.43
   0.1 Dolichol, Human Uterine Homolog [endoplasmic reticulum] <-> 0.1 Dolichol, Human Uterine Homolog [cytosol]

86. Dolichol Kinase, Human (Uterus) (DOLK_U), EC 2.7.1.108
   CTP + 0.1 Dolichol, Human Uterine Homolog -> CDP + H+ + 0.1 Dolichyl Phosphate  (cytosol)

87. Dolichyl-Phosphate-Mannose-Glycolipid Alpha-Mannosyltransferase (Uterus) (DOLPMT3_Uer), EC 2.4.1.130
   GDP-mannose + 0.1 Dolichyl Phosphate -> GDP + 0.1 Dolichyl Phosphate D-Mannose, Human Uterine Homolog  (cytosol)
   Genes: ALG12

88. Dolichol-Phosphate Mannose Flippase (Uterus) (DOLMANP_Uter), EC 3.1.4.48
   0.1 Dolichyl Phosphate D-Mannose, Human Uterine Homolog [cytosol] -> 0.1 Dolichyl Phosphate D-Mannose, Human Uterine Homolog [endoplasmic reticulum]
   Evidence: PMID 12137737

89. Dolichyl-Phosphate D-Mannosyltransferase (Uterus) (DOLPMT_U), EC 2.4.1.83
   0.1 Dolichyl Phosphate D-Mannose, Human Uterine Homolog + 0.1 (Alpha-D-Mannosyl)5-Beta-D-Mannosyl-Diacetylchitobiosyldiphosphodolichol, Human Uterine Homolog -> H+ + 0.1 Dolichyl Phosphate + 0.1 (Alpha-D-Mannosyl)6-Beta-D-Mannosyl-Diacetylchitobiosyldiphosphodolichol, Human Uterine Homolog  (endoplasmic reticulum)
   Genes: DPM1 and DPM2 and DPM3
   Evidence: PMID 11420690

90. Dolichyl-Phosphate-Mannose-Glycolipid Alpha-Mannosyltransferase (Uterus) (DOLPMT1_Uer), EC 2.4.1.130
   0.1 Dolichyl Phosphate D-Mannose, Human Uterine Homolog + 0.1 (Alpha-D-Mannosyl)6-Beta-D-Mannosyl-Diacetylchitobiosyldiphosphodolichol, Human Uterine Homolog -> H+ + 0.1 Dolichyl Phosphate + 0.1 (Alpha-D-Mannosyl)7-Beta-D-Mannosyl-Diacetylchitobiosyldiphosphodolichol, Human Uterine Homolog  (endoplasmic reticulum)
   Genes: ALG3

91. Dolichyl-Phosphate-Mannose-Glycolipid Alpha-Mannosyltransferase (Uterus) (DOLPMT2_Uer), EC 2.4.1.130
   0.1 Dolichyl Phosphate D-Mannose, Human Uterine Homolog + 0.1 (Alpha-D-Mannosyl)7-Beta-D-Mannosyl-Diacetylchitobiosyldiphosphodolichol, Human Uterine Homolog -> H+ + 0.1 Dolichyl Phosphate + 0.1 (Alpha-D-Mannosyl)8-Beta-D-Mannosyl-Diacetylchitobiosyldiphosphodolichol, Human Uterine Homolog  (endoplasmic reticulum)

92. Dolichol Phosphate Flippase (Uterus) (DOLP_Uter)
   0.1 Dolichyl Beta-D-Glucosyl Phosphate, Human Uterine Homolog + 0.1 (Alpha-D-Mannosyl)8-Beta-D-Mannosyl-Diacetylchitobiosyldiphosphodolichol, Human Uterine Homolog -> H+ + 0.1 Dolichyl Phosphate + 0.1 Alpha-D-Glucosyl-(Alpha-D-Mannosyl)8-Beta-D-Mannosyl-Diacetylchitobiosyldiphosphodolichol, Human Uterine Homolog  (endoplasmic reticulum)
   Evidence: PMID 12137737

93. Dolichyl-Phosphate-Glucose-Glycolipid Alpha-Glucosyltransferase (Uterus) (DOLPGT1_Uer), EC 2.7.1.108
   0.1 Dolichyl Beta-D-Glucosyl Phosphate, Human Uterine Homolog + 0.1 Alpha-D-Glucosyl-(Alpha-D-Mannosyl)8-Beta-D-Mannosyl-Diacetylchitobiosyldiphosphodolichol, Human Uterine Homolog -> H+ + 0.1 Dolichyl Phosphate + 0.1 (Alpha-D-Glucosyl)2-(Alpha-D-Mannosyl)8-Beta-D-Mannosyl-Diacetylchitobiosyldiphosphodolichol, Human Uterine Homolog  (endoplasmic reticulum)
   Genes: ALG6
   Evidence: PMID 10359825

94. Dolichyl-Phosphate-Glucose-Glycolipid Alpha-Glucosyltransferase (Uterus) (DOLPGT2_Uer)
   0.1 Dolichyl Beta-D-Glucosyl Phosphate, Human Uterine Homolog + 0.1 (Alpha-D-Glucosyl)2-(Alpha-D-Mannosyl)8-Beta-D-Mannosyl-Diacetylchitobiosyldiphosphodolichol, Human Uterine Homolog -> H+ + 0.1 Dolichyl Phosphate + 0.1 (Alpha-D-Glucosyl)3-(Alpha-D-Mannosyl)8-Beta-D-Mannosyl-Diacetylchitobiosyldiphosphodolichol, Human Uterine Homolog  (endoplasmic reticulum)
   Genes: ALG8

95. Dolichyl-Diphosphooligosaccharide:Protein-L-Asparagine Oligopolysaccharidotransferase (Uterus) (DOLASNT_Uer), EC 2.4.1.119
   [protein]-L-asparagine + 0.1 (Alpha-D-Glucosyl)3-(Alpha-D-Mannosyl)8-Beta-D-Mannosyl-Diacetylchitobiosyldiphosphodolichol, Human Uterine Homolog -> (alpha-D-Glucosyl)3-(alpha-D-mannosyl)8-beta-D-mannosyl-diacetylchitobiosyl-L-asparagine (protein) + H+ + 0.1 Dolichol Diphosphate, Human Uterine Homolog  (endoplasmic reticulum)
   Genes: RPN2 and DAD1 and RPN1 and DDOST
   Evidence: PMID 8413235, 9367678

96. Dolichyl-Diphosphate Phosphohydrolase, Human (Uterus) (DOLDPP_Uer), EC 3.6.1.43
   H2O + 0.1 Dolichol Diphosphate, Human Uterine Homolog -> H+ + Pi + 0.1 Dolichyl Phosphate  (endoplasmic reticulum)
   Genes: DOLPP1
   Evidence: PMID 12137737

97. UDP-GlcNac:Dolichol-Phosphate GlcNac Phosphotransferase (Uterus) (GLCNACPT_U), EC 2.7.8.15
   UDP-N-acetylglucosamine + 0.1 Dolichyl Phosphate -> UMP + 0.1 N-Acetyl-D-Glucosaminyldiphosphodolichol, Human Uterine Homolog  (cytosol)
   Genes: DPAGT1

98. UDP-GlcNac:N-Acetyl-D-Glucosaminyl Diphosphodolichol N-Acetyl-D-Glucosaminyltransferase (Uterus) (GLCNACT_U), EC 2.4.1.141
   UDP-N-acetylglucosamine + 0.1 N-Acetyl-D-Glucosaminyldiphosphodolichol, Human Uterine Homolog -> H+ + UDP + 0.1 N,N-Diacetylchitobiosyldiphosphodolichol, Human Uterine Homolog  (cytosol)

99. UDPglucose:Dolichyl-Phosphate Beta-D-Glucosyltransferase (Uterus) (UDPDOLPT_U), EC 2.4.1.117
   UDP-glucose + 0.1 Dolichyl Phosphate -> UDP + 0.1 Dolichyl Beta-D-Glucosyl Phosphate, Human Uterine Homolog  (cytosol)
   Genes: ALG5
   Evidence: PMID 10359825, 8280060

100. Dolichyl Beta-D-Glucosyl Phosphate Flippase (Uterus) (DOLGLCP_Uter)
   0.1 Dolichyl Beta-D-Glucosyl Phosphate, Human Uterine Homolog [cytosol] -> 0.1 Dolichyl Beta-D-Glucosyl Phosphate, Human Uterine Homolog [endoplasmic reticulum]
   Evidence: PMID 12137737